Calvin-Benson cycle in an organism or community that the file does not name
Subsystem of Model Exported from COBRA Toolbox (emilpaulitz/PCM), a genome-scale metabolic model of an organism or community that the file does not name. It holds 19 reactions and 53 genes.

1. (S)-Malate:NADP+ oxidoreductase(oxaloacetate-decarboxylating) (R00216), EC 1.1.1.40
   NADP+ + Malate -> NADPH + CO2, carbon dioxide + Pyruvate  (chloroplast)
   Genes: LOC120087255 or lcl_NC_052352.1_prot_XP_038884200.1_869 or lcl_NC_052357.1_prot_XP_038900186.1_458 or lcl_NC_052357.1_prot_XP_038900188.1_459

2. ATP:pyruvate,phosphate phosphotransferase (R00206), EC 2.7.9.1
   Adenosine 5-triphosphate + Orthophosphate + Pyruvate -> Diphosphate, Pyrophosphate + Adenosine 5-monophosphate + Phosphoenolpyruvate + H+, proton  (chloroplast)
   Genes: lcl_NC_052349.1_prot_XP_038898878.1_890 or lcl_NC_052349.1_prot_XP_038898885.1_891

3. (S)-malate:NADP+ oxidoreductase (R00343), EC 1.1.1.82
   NADP+ + Malate <-> NADPH + Oxaloacetate + H+, proton  (chloroplast)
   Genes: LOC120081316 or lcl_NC_052355.1_prot_XP_038891999.1_760

4. L-Aspartate:2-oxoglutarate aminotransferase (R00355), EC 2.6.1.1
   alpha-Ketoglutarate, 2-Oxoglutarate + Aspartate <-> Glutamate + Oxaloacetate  (chloroplast)
   Genes: LOC120070262 or LOC120073366 or LOC120074959 or lcl_NC_052352.1_prot_XP_038883998.1_34 or lcl_NC_052352.1_prot_XP_038883999.1_33

5. L-alanine:2-oxoglutarate aminotransferase (R00258), EC 2.6.1.2
   alpha-Ketoglutarate, 2-Oxoglutarate + L-Alanine <-> Pyruvate + Glutamate  (chloroplast)
   Genes: lcl_NC_052349.1_prot_XP_038897972.1_2830 or lcl_NC_052352.1_prot_XP_038886761.1_675 or lcl_NC_052352.1_prot_XP_038886762.1_677 or lcl_NC_052352.1_prot_XP_038886763.1_676 or lcl_NC_052355.1_prot_XP_038892672.1_1773 or lcl_NC_052355.1_prot_XP_038892673.1_1774 or lcl_NC_052355.1_prot_XP_038892675.1_1775 or lcl_NC_052355.1_prot_XP_038893048.1_1777 or lcl_NC_052357.1_prot_XP_038899959.1_263

6. D-glyceraldehyde-3-phosphate:NAD+ oxidoreductase (phosphorylating) (R01061), EC 1.2.1.12, 1.2.1.59
   NAD+ + Orthophosphate + Glyceraldehyde 3-phosphate <-> NADH + H+, proton + 3-Phospho-D-glyceroyl phosphate  (chloroplast)
   Genes: LOC120077175 or LOC120087754

7. D-glyceraldehyde-3-phosphate:NADP+ oxidoreductase (phosphorylating) (R01063), EC 1.2.1.13, 1.2.1.59
   NADPH + H+, proton + 3-Phospho-D-glyceroyl phosphate -> NADP+ + Orthophosphate + Glyceraldehyde 3-phosphate  (chloroplast)
   Genes: (lcl_NC_052349.1_prot_XP_038892880.1_1845 and lcl_NC_052357.1_prot_XP_038899767.1_2843) or (lcl_NC_052357.1_prot_XP_038899767.1_2843 and lcl_NC_052349.1_prot_XP_038892880.1_1845)

8. D-glyceraldehyde-3-phosphate aldose-ketose-isomerase (R01015), EC 5.3.1.1
   Glyceraldehyde 3-phosphate <-> Dihydroxyacetone phosphate  (chloroplast)
   Genes: LOC120089284 or lcl_NC_052358.1_prot_XP_038902633.1_1892

9. D-fructose-1,6-bisphosphate D-glyceraldehyde-3-phosphate-lyase (glycerone-phosphate-forming) (R01068), EC 4.1.2.13
   Fructose 1,6-bisphosphate <-> 4 H+, proton + Dihydroxyacetone phosphate + Glyceraldehyde 3-phosphate  (chloroplast)
   Genes: LOC120068269 or LOC120088277 or lcl_NC_052358.1_prot_XP_038901391.1_1934 or lcl_NC_052360.1_prot_XP_038875914.1_859

10. D-Fructose 6-phosphate:D-glyceraldehyde-3-phosphate glycolaldehyde transferase (R01067), EC 2.2.1.1
   D-Fructose 6-phosphate + Glyceraldehyde 3-phosphate <-> 2 H+, proton + Xylulose 5-phosphate + Erythrose 4-phosphate  (chloroplast)
   Genes: LOC120067275 or LOC120080888 or lcl_NC_052349.1_prot_XP_038891486.1_251 or lcl_NC_052360.1_prot_XP_038874737.1_2598

11. D-xylulose-5-phosphate:thiamin diphosphate glycolaldehydetransferase; (R06861), EC 2.2.1.1
   ThPP, Thiamine pyrophosphate + 2 H+, proton + Xylulose 5-phosphate <-> Glyceraldehyde 3-phosphate + alpha,beta-Dihydroxyethyl-TPP  (chloroplast)
   Genes: LOC120067275 or LOC120080888 or lcl_NC_052349.1_prot_XP_038891486.1_251 or lcl_NC_052360.1_prot_XP_038874737.1_2598

12. D-sedoheptulose-7-phosphate:thiamin diphosphate glycolaldehydetransferase (R06863), EC 2.2.1.1
   ThPP, Thiamine pyrophosphate + 2 H+, proton + Sedoheptulose 7-phosphate <-> D-Ribose 5-phosphate + alpha,beta-Dihydroxyethyl-TPP  (chloroplast)
   Genes: LOC120067275 or LOC120080888 or lcl_NC_052349.1_prot_XP_038891486.1_251 or lcl_NC_052360.1_prot_XP_038874737.1_2598

13. D-ribose-5-phosphate aldose-ketose-isomerase (R01056), EC 5.3.1.6
   D-Ribose 5-phosphate <-> Ribulose 5-phosphate  (chloroplast)
   Genes: LOC120080528

14. Ru5P kinase (Ru5PK_h), EC 2.7.1.19
   Adenosine 5-triphosphate + Ribulose 5-phosphate -> Adenosine 5-diphosphate + H+, proton + Ribulose 1,5-bisphosphate  (chloroplast)
   Genes: LOC120077869 or LOC120081424

15. ATP:3-phospho-D-glycerate 1-phosphotransferase (R01512), EC 2.7.2.3
   Adenosine 5-triphosphate + 3-Phosphoglycerate <-> Adenosine 5-diphosphate + 3-Phospho-D-glyceroyl phosphate  (chloroplast)
   Genes: LOC120088434 or lcl_NC_052353.1_prot_XP_038888438.1_1997 or lcl_NC_052353.1_prot_XP_038888461.1_1998 or lcl_NC_052358.1_prot_XP_038901653.1_939

16. RuBisCO (RBC_h), EC 4.1.1.39
   H2O, water + CO2, carbon dioxide + Ribulose 1,5-bisphosphate -> 2 H+, proton + 2 3-Phosphoglycerate + rubisco carboxylation/oxygenation constraint  (chloroplast)
   Genes: (rbcL_GeneID:65340035_ribulose and At1g67090) or (rbcL_GeneID:65340035_ribulose and At5g38410) or (rbcL_GeneID:65340035_ribulose and At5g38420) or (rbcL_GeneID:65340035_ribulose and At5g38430)

17. sedoheptulose 1,7-bisphosphate D-glyceraldehyde-3-phosphate-lyase (R01829), EC 4.1.2.13
   Sedoheptulose 1,7-bisphosphate <-> Dihydroxyacetone phosphate + Erythrose 4-phosphate  (chloroplast)
   Genes: LOC120068269 or LOC120088277 or lcl_NC_052358.1_prot_XP_038901391.1_1934 or lcl_NC_052360.1_prot_XP_038875914.1_859

18. D-Fructose-1,6-bisphosphate 1-phosphohydrolase (R00762), EC 3.1.3.11
   H2O, water + Fructose 1,6-bisphosphate -> Orthophosphate + 2 H+, proton + D-Fructose 6-phosphate  (chloroplast)
   Genes: LOC120074274 or LOC120074415 or lcl_NC_052351.1_prot_XP_038883460.1_2097 or lcl_NC_052351.1_prot_XP_038883461.1_2098

19. Sedoheptulose 1,7-bisphosphate 1-phosphohydrolase (R01845), EC 3.1.3.11, 3.1.3.37
   H2O, water + Sedoheptulose 1,7-bisphosphate -> Orthophosphate + Sedoheptulose 7-phosphate  (chloroplast)
   Genes: LOC120074274 or LOC120074415 or LOC120081869

Genes: lcl_NC_052349.1_prot_XP_038898878.1_890, lcl_NC_052349.1_prot_XP_038898885.1_891, LOC120087255, lcl_NC_052352.1_prot_XP_038884200.1_869, lcl_NC_052357.1_prot_XP_038900186.1_458, lcl_NC_052357.1_prot_XP_038900188.1_459, lcl_NC_052349.1_prot_XP_038897972.1_2830, lcl_NC_052352.1_prot_XP_038886761.1_675, lcl_NC_052352.1_prot_XP_038886762.1_677, lcl_NC_052352.1_prot_XP_038886763.1_676, lcl_NC_052355.1_prot_XP_038892672.1_1773, lcl_NC_052355.1_prot_XP_038892673.1_1774, lcl_NC_052355.1_prot_XP_038892675.1_1775, lcl_NC_052355.1_prot_XP_038893048.1_1777, lcl_NC_052357.1_prot_XP_038899959.1_263, LOC120081316, lcl_NC_052355.1_prot_XP_038891999.1_760, LOC120070262, LOC120073366, LOC120074959, lcl_NC_052352.1_prot_XP_038883998.1_34, lcl_NC_052352.1_prot_XP_038883999.1_33, LOC120074274, LOC120074415, lcl_NC_052351.1_prot_XP_038883460.1_2097, lcl_NC_052351.1_prot_XP_038883461.1_2098, LOC120089284, lcl_NC_052358.1_prot_XP_038902633.1_1892, LOC120080528, LOC120077175, LOC120087754, lcl_NC_052349.1_prot_XP_038892880.1_1845, lcl_NC_052357.1_prot_XP_038899767.1_2843, LOC120067275, LOC120080888, lcl_NC_052349.1_prot_XP_038891486.1_251, lcl_NC_052360.1_prot_XP_038874737.1_2598, LOC120068269, LOC120088277, lcl_NC_052358.1_prot_XP_038901391.1_1934, lcl_NC_052360.1_prot_XP_038875914.1_859, LOC120088434, lcl_NC_052353.1_prot_XP_038888438.1_1997, lcl_NC_052353.1_prot_XP_038888461.1_1998, lcl_NC_052358.1_prot_XP_038901653.1_939, LOC120081869, rbcL_GeneID:65340035_ribulose, At1g67090, At5g38410, At5g38420, At5g38430, LOC120077869, LOC120081424